Glycerolipid metabolism in an organism or community that the file does not name
Subsystem of Ltho_harm (saranicolesousa/S4WC), a genome-scale metabolic model of an organism or community that the file does not name. It holds 10 reactions and 20 genes.
The model file names no subsystems; reactions are grouped by the subsystem or pathway that their identifiers have in BiGG, VMH, KEGG or MetaCyc, so a group may be only a fragment of its pathway.

1. glycerol:NADP+ 2-oxidoreductase (glycerone-forming) (1.1.1.156) (UF00060_C)
   dihydroxyacetone + H+ + NADPH(4-) → glycerol + NADP(3-)  (cytosol)
   Genes: XP_002554884.1 or XP_002554155.1 or XP_021220087.1 or XP_002551485.1 or XP_002551609.1

2. ATP:glycerol 3-phosphotransferase (2.7.1.30) (UF01328_C)
   ATP(4-) + glycerol → ADP(3-) + sn-glycerol 3-phosphate(2-) + H+  (cytosol)
   Genes: XP_002553727.1

3. acyl-CoA:sn-glycerol-3-phosphate 1-O-acyltransferase (2.3.1.15) (UF00874_C)
   acyl-CoA + sn-glycerol 3-phosphate(2-) + 2 H+ → 1-acyl-sn-glycerol 3-phosphate + coenzyme A(4-)  (cytosol)
   Genes: XP_002554930.1

4. acyl-CoA:1-acyl-sn-glycerol-3-phosphate 2-O-acyltransferase (2.3.1.51) (UF01036_C)
   1-acyl-sn-glycerol 3-phosphate + acyl-CoA → coenzyme A(4-) + 2 H+ + phosphatidate  (cytosol)
   Genes: XP_002554975.1

5. sn-glycerol-3-phosphate phosphohydrolase (3.1.3.21) (UF01626_C)
   sn-glycerol 3-phosphate(2-) + water → glycerol + hydrogenphosphate  (cytosol)
   Genes: XP_002551646.1 or XP_002551647.1

6. glycerol:NADP+ oxidoreductase (1.1.1.2|1.1.1.21|1.1.1.72|1.1.1.372) (UF00076_C)
   D-glyceraldehyde + H+ + NADPH(4-) → glycerol + NADP(3-)  (cytosol)
   Genes: XP_002553826.1 or XP_002552003.1

7. D-Glyceraldehyde:NAD+ oxidoreductase (1.2.1.3) (UF00491_C)
   D-glyceraldehyde + water + NAD(1-) → D-glycerate + 2 H+ + NADH(2-)  (cytosol)
   Genes: XP_002554007.1 or XP_002552753.1 or XP_002551665.1 or XP_002552921.1

8. acyl-CoA:2-acylglycerol O-acyltransferase (2.3.1.22) (UF00970_C)
   acyl-CoA + 2-monoglyceride + 2 H+ → 1,2-diacyl-sn-glycerol + coenzyme A(4-)  (cytosol)
   Genes: XP_002553196.1

9. ATP:glycerone phosphotransferase (2.7.1.29) (UF01325_C)
   ATP(4-) + dihydroxyacetone → ADP(3-) + glycerone phosphate + H+  (cytosol)
   Genes: XP_002553422.1 or XP_002551816.1

10. 1-acylglycerol acylhydrolase (3.1.1.23) (UF01524_C)
   1-acylglycerol + water → fatty acid + glycerol  (cytosol)
   Genes: XP_002552972.1